# Cardiolipin Biosynthesis CL(i-15:0/a-17:0/21:0/23:0) (SMP0368950)

Organism: Homo sapiens
Category: Metabolite Pathway / Metabolic

## Summary
Cardiolipin (CL) is an important component of the inner mitochondrial membrane where it constitutes about 20% of the total lipid composition. It is essential for the optimal function of numerous enzymes that are involved in mitochondrial energy metabolism (Wikipedia). Cardiolipin biosynthesis occurs mainly in the mitochondria, but there also exists an alternative synthesis route for CDP-diacylglycerol that takes place in the endoplasmic reticulum. This second route may supplement this pathway. All membrane-localized enzymes are coloured dark green in the image. First, dihydroxyacetone phosphate (or glycerone phosphate) from glycolysis is used by the cytosolic enzyme glycerol-3-phosphate dehydrogenase [NAD(+)] to synthesize sn-glycerol 3-phosphate. Second, the mitochondrial outer membrane enzyme glycerol-3-phosphate acyltransferase esterifies an acyl-group to the sn-1 position of sn-glycerol 3-phosphate to form 1-acyl-sn-glycerol 3-phosphate (lysophosphatidic acid or LPA). Third, the enzyme 1-acyl-sn-glycerol-3-phosphate acyltransferase converts LPA into phosphatidic acid (PA or 1,2-diacyl-sn-glycerol 3-phosphate) by esterifying an acyl-group to the sn-2 position of the glycerol backbone. PA is then transferred to the inner mitochondrial membrane to continue cardiolipin synthesis. Fourth, magnesium-dependent phosphatidate cytidylyltransferase catalyzes the conversion of PA into CDP-diacylglycerol. Fifth, CDP-diacylglycerol--glycerol-3-phosphate 3-phosphatidyltransferase synthesizes phosphatidylglycerophosphate (PGP). Sixth, phosphatidylglycerophosphatase and protein-tyrosine phosphatase dephosphorylates PGP to form phosphatidylglycerol (PG). Last, cardiolipin synthase catalyzes the synthesis of cardiolipin by transferring a phosphatidyl group from a second CDP-diacylglycerol to PG. It requires a divalent metal cation cofactor.

## Reactions among these elements
1. Dihydroxyacetone phosphate + NADH => Glycerol 3-phosphate + NAD; enzyme: Glycerol-3-phosphate dehydrogenase [NAD(+)], cytoplasmic (GPD1)
2. Isopentadecanoyl-CoA + Glycerol 3-phosphate => Coenzyme A + LysoPA(i-15:0/0:0); enzyme: Glycerol-3-phosphate acyltransferase

## Proteins
Glycerol-3-phosphate dehydrogenase [NAD(+)], cytoplasmic (GPD1, P21695); 1-Acyl-sn-glycerol-3-phosphate acyltransferase epsilon (AGPAT5, Q9NUQ2); Phosphatidate cytidylyltransferase 2 (CDS2, O95674); CDP-diacylglycerol--glycerol-3-phosphate 3-phosphatidyltransferase, mitochondrial (PGS1, Q32NB8); Phosphatidylglycerophosphatase and protein-tyrosine phosphatase 1 (PTPMT1, Q8WUK0); Cardiolipin synthase (CRLS1, Q9UJA2); Glycerol-3-phosphate acyltransferase

## Genes in the diagram
GPAM

## Metabolites
Anteisoheptadecanoyl-CoA; CDP-DG(i-15:0/a-17:0); Coenzyme A; Cytidine monophosphate; Cytidine triphosphate; Dihydroxyacetone phosphate; Glycerol 3-phosphate; Hydrogen Ion; Isopentadecanoyl-CoA; LysoPA(i-15:0/0:0); NAD; NADH; PG(16:0/16:0); Phosphate; Pyrophosphate; Water

## References
PMID 16678169, PMID 21173190, PMID 22409430, PMID 18238778, PMID 16460752, PMID 24549054, PMID 7772607, PMID 14702039, PMID 17974005